One subsystem of Path2Models BMID000000140225, a genome-scale metabolic model of Xanthomonas axonopodis pv. citrumelo F1: 2 reactions and 1 gene.
The model assigns no subsystems; reactions are grouped by the KEGG pathway of their KEGG reaction, so a group may be only a fragment of its pathway. Arrows are two-way because the pipeline did not curate directions.

1. 4-fluoromuconolactone lactonohydrolase, EC 3.1.1.45
   H2O + 4-Fluoromuconolactone ⇌ 2 H(+) + maleylacetate + fluoride  (intracellular)
   Genes: XACM_2677
   KEGG R08121

2. 5-fluoromuconolactone lactonohydrolase, EC 3.1.1.45
   H2O + 5-Fluoromuconolactone ⇌ 2 H(+) + maleylacetate + fluoride  (intracellular)
   Genes: XACM_2677
   KEGG R08120

Subsystem: Fluorobenzoate degradation